One subsystem of iCTH665 (maranasgroup/iCTH669), a genome-scale metabolic model of an organism or community that the file does not name: 10 reactions and 11 genes.
The model file names no subsystems; reactions are grouped by the subsystem or pathway that their identifiers have in BiGG, VMH, KEGG or MetaCyc, so a group may be only a fragment of its pathway.

1. Adenosylhomocysteinase, EC 3.3.1.1
   S Adenosyl homocysteine c + H2O_c → Adenosine_c + Homocysteine_c  (cytosol)
   Genes: GenBank_adenosylhomocysteinase_Clo1313_1057

2. Methionine synthase, EC 2.1.1.13
   5 Methyltetrahydrofolate c + Homocysteine_c → L Methionine c + Tetrahydrofolate_c  (cytosol)
   Genes: GenBank_glycoside_hydrolase_family_13_domain_protein_Clo1313_1588 or GenBank_Dockerin_type_1_Clo1313_1587 or GenBank_Vitamin_B12_dependent_methionine_synthase_activation_region_Clo1313_1582 or GenBank_homocysteine_S__methyltransferase_Clo1313_1581 or GenBank_cobalamin_B12__binding_domain_protein_Clo1313_0372

3. Methionine adenosyltransferase, EC 2.5.1.6
   ATP_c + H2O_c + L Methionine c → S Adenosyl L methionine c + Phosphate_c + PPi_c  (cytosol)
   Genes: GenBank_S__adenosylmethionine_synthetase_Clo1313_2924

4. 5-methyltetrahydropteroyltriglutamate---homocysteine S-methyltransferase, EC 2.1.1.14
   Homocysteine_c + 5 Methyltetrahydropteroyltri L glutamate c → L Methionine c + Tetrahydropteroyltri L glutamate c  (cytosol)
   Genes: GenBank_homocysteine_S__methyltransferase_Clo1313_1581

5. Homoserine O-succinyltransferase, EC 2.3.1.46
   L Homoserine c + Succinyl CoA c → CoA_c + O Succinyl L homoserine c  (cytosol)
   Genes: GenBank_homoserine_O__succinyltransferase_Clo1313_2537

6. Homoserine O trans acetylase, EC 2.3.1.31
   Acetyl CoA c + L Homoserine c ⇌ O Acetyl L homoserine c + CoA_c  (cytosol)
   Genes: GenBank_homoserine_O__succinyltransferase_Clo1313_2537

7. O-acetyl-L-homoserine:hydrogen sulfide S-(3-amino-3-carboxypropyl)transferase, EC 2.5.1.49
   O Acetyl L homoserine c + H2S_c → Acetate_c + Homocysteine_c  (cytosol)
   Genes: GenBank_O__acetylhomoserine/O__acetylserine_sulfhydrylase_Clo1313_2534 or GenBank_Cysteine_synthase_Clo1313_2335

8. O-Acetyl-L-homoserine succinate-lyase, EC 2.5.1.48
   O Acetyl L homoserine c + L Cysteine c ⇌ Acetate_c + Cystathionine_c + H plus c  (cytosol)
   Genes: GenBank_Cys/Met_metabolism_pyridoxal__phosphate__dependent_protein_Clo1313_0388

9. O-Succinyl-L-homoserine succinate-lyase (adding cysteine), EC 2.5.1.48
   Cystathionine_c + H plus c + Succinate_c ⇌ L Cysteine c + O Succinyl L homoserine c  (cytosol)
   Genes: GenBank_Cys/Met_metabolism_pyridoxal__phosphate__dependent_protein_Clo1313_0388

10. O-succinyl-L-homoserine succinate-lyase (adding hydrogen sulfide), EC 2.5.1.48, 2.5.1.-
   H2S_c + O Succinyl L homoserine c → Homocysteine_c + Succinate_c  (cytosol)
   Genes: GenBank_Cys/Met_metabolism_pyridoxal__phosphate__dependent_protein_Clo1313_0388

Subsystem: Methionine Metabolism